A KEGG organism pathway
Organism: Pseudomonas aeruginosa c7447m (Prokaryotes > Bacteria > other Gammaproteobacteria > Pseudomonas)
Derived from the reference map by orthology, which does not show that the pathway is active here.

Reactions:
di-trans,poly-cis-Undecaprenyl diphosphate => di-trans,poly-cis-Undecaprenyl phosphate. di-trans,poly-cis-Undecaprenyl diphosphate + H2O <=> di-trans,poly-cis-Undecaprenyl phosphate + Orthophosphate (R05627, EC 3.6.1.27). Catalysed by undecaprenyl-diphosphatase: uppP (M802_2019).
UDP-N-acetyl-alpha-D-glucosamine => UDP-2-acetamido-4-dehydro-2,6-dideoxyglucose. UDP-N-acetyl-alpha-D-glucosamine <=> UDP-2-acetamido-4-dehydro-2,6-dideoxyglucose + H2O (R10266, EC 4.2.1.135). Catalysed by UDP-N-acetylglucosamine 4,6-dehydratase: M802_3253.

The pathway described above: Teichoic acid biosynthesis - Pseudomonas aeruginosa c7447m
KEGG pathway paec00552
Class: Metabolism > Glycan biosynthesis and metabolism

Teichoic acids (TAs) are a class of cell surface glycopolymers found in the cell wall of Gram-positive bacteria. They are anionic polymers consisting of glycerol phosphate (GroP) or ribitol phosphate (RboP) repeat units linked by phosphodiester bonds. There are two types of teichoic acids: wall teichoic acid (WTA), which is attached to peptidoglycan by a disaccharide linkage unit, and lipoteichoic acid (LTA), which is attached to the plasma membrane by the Glc-DAG anchor. The repat units of both WTA and LTA may further be modified by glycosyl residues and/or D-alanine esters, generating structural variations.
